A KEGG organism pathway
Organism: Mycobacterium avium subsp. avium (Prokaryotes > Bacteria > Actinomycetota > Mycobacterium)
The steps and any description are KEGG's general ones. This genome's genes are matched to them by orthology.
Only part of this genome's gene assignments is listed here.

## Genes
  htpG (MAA44156_02293): molecular chaperone HtpG [K04079]

Name of this pathway: Protein processing in endoplasmic reticulum - Mycobacterium avium subsp. avium
KEGG pathway mavm04141
Class: Genetic Information Processing > Folding, sorting and degradation

The endoplasmic reticulum (ER) is a subcellular organelle where proteins are folded with the help of lumenal chaperones. Newly synthesized peptides enter the ER via the sec61 pore and are glycosylated. Correctly folded proteins are packaged into transport vesicles that shuttle them to the Golgi complex. Misfolded proteins are retained within the ER lumen in complex with molecular chaperones. Proteins that are terminally misfolded bind to BiP and are directed toward degradation through the proteasome in a process called ER-associated degradation (ERAD). Accumulation of misfolded proteins in the ER causes ER stress and activates a signaling pathway called the unfolded protein response (UPR). In certain severe situations, however, the protective mechanisms activated by the UPR are not sufficient to restore normal ER function and cells die by apoptosis.
